A KEGG organism pathway
Organism: Cutibacterium acnes C1 (Prokaryotes > Bacteria > Actinomycetota > Cutibacterium) (part 2 of 6)
Genes are placed on KEGG's reference pathway by orthology. The organism may not use every step.

Reaction sequence 17:
(1) IMP <=> N6-(1,2-Dicarboxyethyl)-AMP. GTP + IMP + L-Aspartate <=> GDP + Orthophosphate + N6-(1,2-Dicarboxyethyl)-AMP (R01135, EC 6.3.4.4). Catalysed by adenylosuccinate synthase: PAC1_10185.
(2) N6-(1,2-Dicarboxyethyl)-AMP <=> AMP. N6-(1,2-Dicarboxyethyl)-AMP <=> Fumarate + AMP (R01083, EC 4.3.2.2). Catalysed by adenylosuccinate lyase: PAC1_10175.
(3) AMP <=> ADP. ATP + AMP <=> 2 ADP (R00127, EC 2.7.4.3). Catalysed by adenylate kinase: PAC1_09400.
(4) ADP <=> ATP. ATP + NDP <=> ADP + Nucleoside triphosphate (R00331, EC 2.7.4.6). Catalysed by nucleoside-diphosphate kinase: ndk.

Reaction sequence 18:
(1) Tetrahydrofolate <=> 5,10-Methylenetetrahydrofolate. 5,10-Methylenetetrahydrofolate + Glycine + H2O <=> Tetrahydrofolate + L-Serine (R00945, EC 2.1.2.1). Catalysed by glycine hydroxymethyltransferase: PAC1_01890.
(2) 5,10-Methylenetetrahydrofolate <=> 5,10-Methenyltetrahydrofolate. 5,10-Methylenetetrahydrofolate + NADP+ <=> 5,10-Methenyltetrahydrofolate + NADPH (R01220, EC 1.5.1.5). Catalysed by methylenetetrahydrofolate dehydrogenase (NADP+) / methenyltetrahydrofolate cyclohydrolase: PAC1_08965.
(3) 5,10-Methenyltetrahydrofolate <=> 10-Formyltetrahydrofolate. 5,10-Methenyltetrahydrofolate + H2O <=> 10-Formyltetrahydrofolate + H+ (R01655, EC 3.5.4.9). Catalysed by methylenetetrahydrofolate dehydrogenase (NADP+) / methenyltetrahydrofolate cyclohydrolase: PAC1_08965.
(4) 10-Formyltetrahydrofolate <=> Tetrahydrofolate. Tetrahydrofolate + Formate + ATP <=> ADP + Orthophosphate + 10-Formyltetrahydrofolate (R00943, EC 6.3.4.3). Catalysed by formate--tetrahydrofolate ligase: PAC1_00235.

Reaction sequence 19:
(1) alpha-D-Glucose <=> alpha-D-Glucose 6-phosphate. Reaction R01786 (PAC1_03755), as in step 1 of reaction sequence 4. Alternatively: Reaction R02189 (PAC1_10795), as in step 1 of reaction sequence 4.
(2) alpha-D-Glucose 6-phosphate <=> D-Glucose 1-phosphate. D-Glucose 1-phosphate <=> alpha-D-Glucose 6-phosphate (R00959, EC 5.4.2.2). Catalysed by phosphoglucomutase: PAC1_05790.
(3) D-Glucose 1-phosphate <=> UDP-glucose. UTP + D-Glucose 1-phosphate <=> Diphosphate + UDP-glucose (R00289, EC 2.7.7.9). Catalysed by UTP--glucose-1-phosphate uridylyltransferase: PAC1_02510.

Reaction sequence 20:
(1) Glycine + Lipoylprotein <=> [Protein]-S8-aminomethyldihydrolipoyllysine + CO2 (R03425, EC 1.4.4.2). Catalysed by glycine cleavage system P protein (glycine dehydrogenase): PAC1_04010.
(2) [Protein]-S8-aminomethyldihydrolipoyllysine + Tetrahydrofolate <=> Dihydrolipoylprotein + 5,10-Methylenetetrahydrofolate + Ammonia (R04125, EC 2.1.2.10). Catalysed by glycine cleavage system T protein (aminomethyltransferase): gcvT (PAC1_04020).
(3) Dihydrolipoylprotein <=> Lipoylprotein. Dihydrolipoylprotein + NAD+ <=> Lipoylprotein + NADH + H+ (R03815, EC 1.8.1.4). Catalysed by dihydrolipoyl dehydrogenase: PAC1_06405.
(4) From the substrate of step 2: Glycine + Tetrahydrofolate <=> Ammonia + 5,10-Methylenetetrahydrofolate. Glycine + Tetrahydrofolate + NAD+ <=> 5,10-Methylenetetrahydrofolate + Ammonia + CO2 + NADH + H+ (R01221, EC 1.4.1.27). Catalysed by glycine cleavage system P protein (glycine dehydrogenase): PAC1_04010; dihydrolipoyl dehydrogenase: PAC1_06405; glycine cleavage system T protein (aminomethyltransferase): gcvT; glycine cleavage system H protein: PAC1_04015, PAC1_05670.

Reaction sequence 21:
(1) Pyruvate + Thiamin diphosphate => 2-(alpha-Hydroxyethyl)thiamine diphosphate. Pyruvate + Thiamin diphosphate <=> 2-(alpha-Hydroxyethyl)thiamine diphosphate + CO2 (R00014, EC 1.2.4.1, 2.2.1.6). Catalysed by pyruvate dehydrogenase E1 component: aceE (PAC1_05210); acetolactate synthase I/III small subunit: ilvH (PAC1_07215).
(2) 2-(alpha-Hydroxyethyl)thiamine diphosphate + Enzyme N6-(lipoyl)lysine <=> [Dihydrolipoyllysine-residue acetyltransferase] S-acetyldihydrolipoyllysine + Thiamin diphosphate (R03270, EC 1.2.4.1). Catalysed by pyruvate dehydrogenase E1 component: aceE.
(3) [Dihydrolipoyllysine-residue acetyltransferase] S-acetyldihydrolipoyllysine => Acetyl-CoA + Enzyme N6-(dihydrolipoyl)lysine. Acetyl-CoA + Enzyme N6-(dihydrolipoyl)lysine <=> CoA + [Dihydrolipoyllysine-residue acetyltransferase] S-acetyldihydrolipoyllysine (R02569, EC 2.3.1.12). Catalysed by pyruvate dehydrogenase E2 component (dihydrolipoyllysine-residue acetyltransferase): PAC1_03600.
Alternative to steps 1-3: Pyruvate <=> Acetyl-CoA. Pyruvate + CoA + NAD+ <=> Acetyl-CoA + CO2 + NADH + H+ (R00209, EC 1.2.1.104). Catalysed by pyruvate dehydrogenase E1 component: aceE; dihydrolipoyl dehydrogenase: PAC1_06405; pyruvate dehydrogenase E2 component (dihydrolipoyllysine-residue acetyltransferase): PAC1_03600. Alternatively: 2 Reduced ferredoxin + Acetyl-CoA + CO2 + 2 H+ <=> 2 Oxidized ferredoxin + Pyruvate + CoA (R01196, EC 1.2.7.1, 1.2.7.11). Catalysed by 2-oxoglutarate/2-oxoacid ferredoxin oxidoreductase subunit alpha: PAC1_09725; 2-oxoglutarate/2-oxoacid ferredoxin oxidoreductase subunit beta: PAC1_09730; pyruvate-ferredoxin/flavodoxin oxidoreductase: PAC1_00860. Alternatively: Pyruvate + CoA + Oxidized flavodoxin <=> Acetyl-CoA + CO2 + Reduced flavodoxin (R10866, EC 1.2.8.1). Catalysed by pyruvate-ferredoxin/flavodoxin oxidoreductase: PAC1_00860.
(4) Enzyme N6-(dihydrolipoyl)lysine <=> Enzyme N6-(lipoyl)lysine. Reaction R07618 (PAC1_06405), as in step 6 of reaction sequence 1.

Reaction sequence 22:
(1) Octanoyl-[acp] <=> [Lipoyl-carrier protein E2]-N6-octanoyl-L-lysine. Octanoyl-[acp] + Lipoyl-carrier protein E2 <=> [Lipoyl-carrier protein E2]-N6-octanoyl-L-lysine + Acyl-carrier protein (R12427, EC 2.3.1.181). Catalysed by lipoyl(octanoyl) transferase: PAC1_03595.
(2) [Lipoyl-carrier protein E2]-N6-octanoyl-L-lysine <=> Enzyme N6-(dihydrolipoyl)lysine. [Lipoyl-carrier protein E2]-N6-octanoyl-L-lysine + [Fe-S] cluster scaffold protein carrying a [4Fe-4S]2+ cluster + 2 S-Adenosyl-L-methionine + 2 Reduced [2Fe-2S] ferredoxin + 8 H+ <=> Enzyme N6-(dihydrolipoyl)lysine + [Fe-S] cluster scaffold protein + 2 Hydrogen sulfide + 4 Fe2+ + 2 L-Methionine + 2 5'-Deoxyadenosine + 2 Oxidized [2Fe-2S] ferredoxin (R12423, EC 2.8.1.8). Catalysed by lipoyl synthase: PAC1_03580.
(3) From the substrate of step 1: Octanoyl-[acp] <=> [Glycine cleavage system H]-N6-octanoyl-L-lysine. Octanoyl-[acp] + Glycine cleavage system H <=> [Glycine cleavage system H]-N6-octanoyl-L-lysine + Acyl-carrier protein (R12428, EC 2.3.1.181). Catalysed by lipoyl(octanoyl) transferase: PAC1_03595.
(4) [Glycine cleavage system H]-N6-octanoyl-L-lysine <=> Dihydrolipoylprotein. [Glycine cleavage system H]-N6-octanoyl-L-lysine + [Fe-S] cluster scaffold protein carrying a [4Fe-4S]2+ cluster + 2 S-Adenosyl-L-methionine + 2 Reduced [2Fe-2S] ferredoxin + 8 H+ <=> Dihydrolipoylprotein + [Fe-S] cluster scaffold protein + 2 Hydrogen sulfide + 4 Fe2+ + 2 L-Methionine + 2 5'-Deoxyadenosine + 2 Oxidized [2Fe-2S] ferredoxin (R12424, EC 2.8.1.8). Catalysed by lipoyl synthase: PAC1_03580.

Reaction sequence 23:
(1) 5-(2-Hydroxyethyl)-4-methylthiazole <=> 4-Methyl-5-(2-phosphooxyethyl)thiazole. ATP + 5-(2-Hydroxyethyl)-4-methylthiazole <=> ADP + 4-Methyl-5-(2-phosphooxyethyl)thiazole (R04448, EC 2.7.1.50). Catalysed by hydroxyethylthiazole kinase: PAC1_04685.
(2) New starting compound: 4-Amino-5-hydroxymethyl-2-methylpyrimidine <=> 4-Amino-2-methyl-5-(phosphooxymethyl)pyrimidine. ATP + 4-Amino-5-hydroxymethyl-2-methylpyrimidine <=> ADP + 4-Amino-2-methyl-5-(phosphooxymethyl)pyrimidine (R03471, EC 2.7.1.49). Catalysed by hydroxymethylpyrimidine/phosphomethylpyrimidine kinase: PAC1_00565.
(3) 4-Amino-2-methyl-5-(phosphooxymethyl)pyrimidine <=> 4-Amino-5-hydroxymethyl-2-methylpyrimidine diphosphate. ATP + 4-Amino-2-methyl-5-(phosphooxymethyl)pyrimidine <=> ADP + 4-Amino-5-hydroxymethyl-2-methylpyrimidine diphosphate (R04509, EC 2.7.4.7). Catalysed by hydroxymethylpyrimidine/phosphomethylpyrimidine kinase: PAC1_00565.
(4) 4-Amino-5-hydroxymethyl-2-methylpyrimidine diphosphate + 4-Methyl-5-(2-phosphooxyethyl)thiazole <=> Thiamin monophosphate. 4-Amino-5-hydroxymethyl-2-methylpyrimidine diphosphate + 4-Methyl-5-(2-phosphooxyethyl)thiazole <=> Diphosphate + Thiamin monophosphate (R03223, EC 2.5.1.3). Catalysed by thiamine-phosphate pyrophosphorylase: thiE (PAC1_00575), PAC1_04690.

Reaction sequence 24:
(1) 3-Phospho-D-glycerate <=> 3-Phosphonooxypyruvate. 3-Phospho-D-glycerate + NAD+ <=> 3-Phosphonooxypyruvate + NADH + H+ (R01513, EC 1.1.1.95). Catalysed by D-3-phosphoglycerate dehydrogenase / 2-oxoglutarate reductase: PAC1_06640.
(2) 3-Phosphonooxypyruvate <=> O-Phospho-L-serine. O-Phospho-L-serine + 2-Oxoglutarate <=> 3-Phosphonooxypyruvate + L-Glutamate (R04173, EC 2.6.1.52). Catalysed by phosphoserine aminotransferase: PAC1_02480.
(3) O-Phospho-L-serine <=> L-Serine. O-Phospho-L-serine + H2O <=> L-Serine + Orthophosphate (R00582, EC 3.1.3.3). Catalysed by phosphoserine phosphatase: PAC1_10460.

Reaction sequence 25:
(1) Dimethylallyl diphosphate + Isopentenyl diphosphate <=> Geranyl diphosphate. Dimethylallyl diphosphate + Isopentenyl diphosphate <=> Diphosphate + Geranyl diphosphate (R01658, EC 2.5.1.1). Catalysed by geranylgeranyl diphosphate synthase, type I: PAC1_03805.
(2) Geranyl diphosphate + Isopentenyl diphosphate <=> trans,trans-Farnesyl diphosphate. Geranyl diphosphate + Isopentenyl diphosphate <=> Diphosphate + trans,trans-Farnesyl diphosphate (R02003, EC 2.5.1.10). Catalysed by geranylgeranyl diphosphate synthase, type I: PAC1_03805.
(3) trans,trans-Farnesyl diphosphate + Isopentenyl diphosphate <=> Geranylgeranyl diphosphate. trans,trans-Farnesyl diphosphate + Isopentenyl diphosphate <=> Diphosphate + Geranylgeranyl diphosphate (R02061, EC 2.5.1.29). Catalysed by geranylgeranyl diphosphate synthase, type I: PAC1_03805.

Reaction sequence 26:
(1) L-Glutamate <=> L-Glutamyl 5-phosphate. ATP + L-Glutamate <=> ADP + L-Glutamyl 5-phosphate (R00239, EC 2.7.2.11). Catalysed by glutamate 5-kinase: PAC1_04455.
(2) L-Glutamyl 5-phosphate <=> L-Glutamate 5-semialdehyde. L-Glutamate 5-semialdehyde + Orthophosphate + NADP+ <=> L-Glutamyl 5-phosphate + NADPH + H+ (R03313, EC 1.2.1.41). Catalysed by glutamate-5-semialdehyde dehydrogenase: PAC1_04460.
(3) L-Glutamate 5-semialdehyde <=> (S)-1-Pyrroline-5-carboxylate. L-Glutamate 5-semialdehyde <=> (S)-1-Pyrroline-5-carboxylate + H2O (R03314). Non-enzymatic.
(4) (S)-1-Pyrroline-5-carboxylate <=> L-Proline. L-Proline + NADP+ <=> (S)-1-Pyrroline-5-carboxylate + NADPH + H+ (R01251, EC 1.5.1.2). Catalysed by pyrroline-5-carboxylate reductase: PAC1_01650.

Reaction sequence 27:
(1) Carbamoyl phosphate + L-Ornithine <=> L-Citrulline. Carbamoyl phosphate + L-Ornithine <=> Orthophosphate + L-Citrulline (R01398, EC 2.1.3.3). Catalysed by ornithine carbamoyltransferase: PAC1_03030.
(2) L-Citrulline + L-Aspartate <=> N-(L-Arginino)succinate. ATP + L-Citrulline + L-Aspartate <=> AMP + Diphosphate + N-(L-Arginino)succinate (R01954, EC 6.3.4.5). Catalysed by argininosuccinate synthase: PAC1_11195.
(3) N-(L-Arginino)succinate <=> L-Arginine + Fumarate. N-(L-Arginino)succinate <=> Fumarate + L-Arginine (R01086, EC 4.3.2.1). Catalysed by argininosuccinate lyase: PAC1_07070.

Reaction sequence 28:
(1) D-Fructose 6-phosphate <=> D-Mannose 6-phosphate. D-Mannose 6-phosphate <=> D-Fructose 6-phosphate (R00772, EC 5.3.1.8). Catalysed by mannose-6-phosphate isomerase: PAC1_00045, PAC1_02300.
(2) D-Mannose 6-phosphate <=> D-Mannose 1-phosphate (R01818, EC 5.4.2.8). Catalysed by phosphomannomutase: PAC1_08865.
(3) D-Mannose 1-phosphate <=> GDP-mannose. GTP + D-Mannose 1-phosphate <=> Diphosphate + GDP-mannose (R00885, EC 2.7.7.13). Catalysed by mannose-1-phosphate guanylyltransferase: PAC1_08725.

Reaction sequence 29:
(1) L-Serine <=> O-Acetyl-L-serine. L-Serine + Acetyl-CoA <=> O-Acetyl-L-serine + CoA (R00586, EC 2.3.1.30). Catalysed by serine O-acetyltransferase: PAC1_09075.
(2) O-Acetyl-L-serine + Hydrogen sulfide <=> L-Cysteine. O-Acetyl-L-serine + Hydrogen sulfide <=> L-Cysteine + Acetate (R00897, EC 2.5.1.47). Catalysed by cysteine synthase: PAC1_05075.

Reaction sequence 30:
(1) Starch <=> D-Glucose 1-phosphate. Starch + Orthophosphate <=> Amylose + D-Glucose 1-phosphate (R02111, EC 2.4.1.1). Catalysed by glycogen phosphorylase: PAC1_00400; 4-alpha-glucanotransferase: PAC1_08660; glycogen debranching enzyme: PAC1_05840.
(2) D-Glucose 1-phosphate <=> D-Glucose 6-phosphate (R08639, EC 5.4.2.2). Catalysed by phosphoglucomutase: PAC1_05790.

Reaction sequence 31:
(1) L-Proline <=> (S)-1-Pyrroline-5-carboxylate. L-Proline + Quinone <=> (S)-1-Pyrroline-5-carboxylate + Hydroquinone (R01253, EC 1.5.5.2). Catalysed by proline dehydrogenase: PAC1_01635; RHH-type transcriptional regulator, proline utilization regulon repressor / proline dehydrogenase / delta 1-pyrroline-5-carboxylate dehydrogenase: PAC1_03230.
(2) (S)-1-Pyrroline-5-carboxylate <=> L-Glutamate 5-semialdehyde. L-Glutamate 5-semialdehyde <=> (S)-1-Pyrroline-5-carboxylate + H2O (R03314). Non-enzymatic.
(3) L-Glutamate 5-semialdehyde <=> L-Glutamate. L-Glutamate 5-semialdehyde + NADP+ + H2O <=> L-Glutamate + NADPH + H+ (R13148, EC 1.2.1.88). Catalysed by RHH-type transcriptional regulator, proline utilization regulon repressor / proline dehydrogenase / delta 1-pyrroline-5-carboxylate dehydrogenase: PAC1_03230.

Reaction sequence 32 (genes listed for only part of it):
(1) GTP <=> Formamidopyrimidine nucleoside triphosphate. GTP + H2O <=> Formamidopyrimidine nucleoside triphosphate (R00428, EC 3.5.4.16). Catalysed by GTP cyclohydrolase IA: PAC1_01390.
(2) Formamidopyrimidine nucleoside triphosphate <=> 2,5-Diaminopyrimidine nucleoside triphosphate. Formamidopyrimidine nucleoside triphosphate + H2O <=> 2,5-Diaminopyrimidine nucleoside triphosphate + Formate (R05046, EC 3.5.4.16). Catalysed by GTP cyclohydrolase IA: PAC1_01390.
(3) 2,5-Diaminopyrimidine nucleoside triphosphate <=> 2,5-Diamino-6-(5'-triphosphoryl-3',4'-trihydroxy-2'-oxopentyl)-amino-4-oxopyrimidine (R05048, EC 3.5.4.16). Catalysed by GTP cyclohydrolase IA: PAC1_01390.
(4) 2,5-Diamino-6-(5'-triphosphoryl-3',4'-trihydroxy-2'-oxopentyl)-amino-4-oxopyrimidine <=> 7,8-Dihydroneopterin 3'-triphosphate. 7,8-Dihydroneopterin 3'-triphosphate + H2O <=> 2,5-Diamino-6-(5'-triphosphoryl-3',4'-trihydroxy-2'-oxopentyl)-amino-4-oxopyrimidine (R04639, EC 3.5.4.16). Catalysed by GTP cyclohydrolase IA: PAC1_01390.
(5) 7,8-Dihydroneopterin 3'-triphosphate <=> Dihydroneopterin phosphate. Reaction R04638. No gene is listed for this step.
(6) Dihydroneopterin phosphate <=> 7,8-Dihydroneopterin. Reaction R04621. No gene is listed for this step.
(7) 7,8-Dihydroneopterin <=> 6-(Hydroxymethyl)-7,8-dihydropterin. 7,8-Dihydroneopterin <=> Glycolaldehyde + 6-(Hydroxymethyl)-7,8-dihydropterin (R03504, EC 4.1.2.25). Catalysed by 7,8-dihydroneopterin aldolase/epimerase/oxygenase: PAC1_01430.
(8) 6-(Hydroxymethyl)-7,8-dihydropterin <=> 6-Hydroxymethyl-7,8-dihydropterin diphosphate. ATP + 6-(Hydroxymethyl)-7,8-dihydropterin <=> AMP + 6-Hydroxymethyl-7,8-dihydropterin diphosphate (R03503, EC 2.7.6.3). Catalysed by 2-amino-4-hydroxy-6-hydroxymethyldihydropteridine diphosphokinase: PAC1_01435.
(9) From the product of step 7: 6-(Hydroxymethyl)-7,8-dihydropterin <=> Dihydropteroate. 6-(Hydroxymethyl)-7,8-dihydropterin + 4-Aminobenzoate <=> Dihydropteroate + H2O (R03066, EC 2.5.1.15). Catalysed by dihydropteroate synthase: PAC1_01425.
(10) From the product of step 8: 6-Hydroxymethyl-7,8-dihydropterin diphosphate <=> Dihydropteroate. 6-Hydroxymethyl-7,8-dihydropterin diphosphate + 4-Aminobenzoate <=> Diphosphate + Dihydropteroate (R03067, EC 2.5.1.15). Catalysed by dihydropteroate synthase: PAC1_01425.
(11) Dihydropteroate <=> Dihydrofolate. ATP + Dihydropteroate + L-Glutamate <=> ADP + Orthophosphate + Dihydrofolate (R02237, EC 6.3.2.12, 6.3.2.17). Catalysed by dihydrofolate synthase / folylpolyglutamate synthase: PAC1_04395.
(12) Dihydrofolate <=> Tetrahydrofolate. Tetrahydrofolate + NAD+ <=> Dihydrofolate + NADH + H+ (R00936, EC 1.5.1.3). Catalysed by dihydrofolate reductase: PAC1_08595. Alternatively: Tetrahydrofolate + NADP+ <=> Dihydrofolate + NADPH + H+ (R00939, EC 1.5.1.3). Catalysed by dihydrofolate reductase: PAC1_08595.

Reaction sequence 33 (genes listed for only part of it):
(1) Uroporphyrinogen III <=> Precorrin 2. 2 S-Adenosyl-L-methionine + Uroporphyrinogen III <=> 2 S-Adenosyl-L-homocysteine + Precorrin 2 (R03194, EC 2.1.1.107). Catalysed by uroporphyrin-III C-methyltransferase: PAC1_02230; uroporphyrinogen III methyltransferase / synthase: PAC1_01665.
(2) Precorrin 2 <=> Sirohydrochlorin. Reaction R03947. No gene is listed for this step.
(3) Sirohydrochlorin <=> Cobalt-sirohydrochlorin. Sirohydrochlorin + Cobalt ion <=> Cobalt-sirohydrochlorin + 2 H+ (R05807, EC 4.99.1.3). Catalysed by sirohydrochlorin cobaltochelatase: PAC1_02145.
(4) Cobalt-sirohydrochlorin <=> Cobalt-factor III. Cobalt-sirohydrochlorin + S-Adenosyl-L-methionine <=> Cobalt-factor III + S-Adenosyl-L-homocysteine (R05808, EC 2.1.1.151). Catalysed by precorrin-2/cobalt-factor-2 C20-methyltransferase: PAC1_02130.
(5) Cobalt-factor III <=> Cobalt-precorrin 4. S-Adenosyl-L-methionine + Cobalt-factor III + Reduced acceptor <=> S-Adenosyl-L-homocysteine + Cobalt-precorrin 4 + Acceptor (R11580, EC 2.1.1.272). Catalysed by cobalt-precorrin 5A hydrolase / cobalt-factor III methyltransferase / precorrin-3B C17-methyltransferase: PAC1_02140.
(6) Cobalt-precorrin 4 <=> Cobalt-precorrin 5A. Cobalt-precorrin 4 + S-Adenosyl-L-methionine <=> Cobalt-precorrin 5A + S-Adenosyl-L-homocysteine (R05810, EC 2.1.1.271). Catalysed by precorrin-4/cobalt-precorrin-4 C11-methyltransferase: PAC1_02135.
(7) Cobalt-precorrin 5A <=> Cobalt-precorrin 5B. Cobalt-precorrin 5A + H2O <=> Cobalt-precorrin 5B + Acetaldehyde (R07772, EC 3.7.1.12). Catalysed by cobalt-precorrin 5A hydrolase / cobalt-factor III methyltransferase / precorrin-3B C17-methyltransferase: PAC1_02140.
(8) Cobalt-precorrin 5B <=> Cobalt-precorrin 6. Reaction R07773. No gene is listed for this step.
(9) Cobalt-precorrin 6 <=> Cobalt-dihydro-precorrin 6. Cobalt-precorrin 6 + NADH + H+ <=> Cobalt-dihydro-precorrin 6 + NAD+ (R05812, EC 1.3.1.106). Catalysed by precorrin-6A/cobalt-precorrin-6A reductase: PAC1_02235.
(10) Cobalt-dihydro-precorrin 6 <=> Cobalt-precorrin 7. Cobalt-dihydro-precorrin 6 + S-Adenosyl-L-methionine <=> Cobalt-precorrin 7 + S-Adenosyl-L-homocysteine + CO2 (R07774, EC 2.1.1.196). Catalysed by precorrin-6B C5,15-methyltransferase / cobalt-precorrin-6B C5,C15-methyltransferase: PAC1_02215.
(11) Cobalt-precorrin 7 <=> Cobalt-precorrin 8. Cobalt-precorrin 7 + S-Adenosyl-L-methionine <=> Cobalt-precorrin 8 + S-Adenosyl-L-homocysteine (R07775, EC 2.1.1.289). Catalysed by precorrin-6B C5,15-methyltransferase / cobalt-precorrin-6B C5,C15-methyltransferase: PAC1_02215.
(12) Cobalt-precorrin 8 <=> Cobyrinate (R05814, EC 5.4.99.60). Catalysed by precorrin-8X/cobalt-precorrin-8 methylmutase: PAC1_02185.
(13) Cobyrinate <=> Cob(II)yrinate a,c diamide. Cobyrinate + 2 L-Glutamine + 2 ATP + 2 H2O <=> Cob(II)yrinate a,c diamide + 2 L-Glutamate + 2 ADP + 2 Orthophosphate (R05815, EC 6.3.5.11). Catalysed by cobyrinic acid a,c-diamide synthase: PAC1_02225.

Reaction sequence 34 (genes listed for only part of it):
(1) Uroporphyrinogen III <=> Precorrin 2. Reaction R03194 (PAC1_02230, PAC1_01665), as in step 1 of reaction sequence 33.
(2) Precorrin 2 <=> Precorrin 3A. S-Adenosyl-L-methionine + Precorrin 2 <=> S-Adenosyl-L-homocysteine + Precorrin 3A + H+ (R03948, EC 2.1.1.130). Catalysed by precorrin-2/cobalt-factor-2 C20-methyltransferase: PAC1_02130.
(3) Precorrin 3A <=> Precorrin 3B. Reaction R05217. No gene is listed for this step.
(4) Precorrin 3B <=> Precorrin 4. S-Adenosyl-L-methionine + Precorrin 3B <=> S-Adenosyl-L-homocysteine + Precorrin 4 (R05180, EC 2.1.1.131). Catalysed by cobalt-precorrin 5A hydrolase / cobalt-factor III methyltransferase / precorrin-3B C17-methyltransferase: PAC1_02140.
(5) Precorrin 4 <=> Precorrin 5. S-Adenosyl-L-methionine + Precorrin 4 <=> S-Adenosyl-L-homocysteine + Precorrin 5 (R05181, EC 2.1.1.133). Catalysed by precorrin-4/cobalt-precorrin-4 C11-methyltransferase: PAC1_02135.
(6) Precorrin 5 <=> Precorrin 6X. Precorrin 6X + Acetate + S-Adenosyl-L-homocysteine <=> Precorrin 5 + S-Adenosyl-L-methionine + H2O (R05219, EC 2.1.1.152). Catalysed by precorrin-6A synthase: PAC1_09815.
(7) Precorrin 6X <=> Precorrin 6Y. Precorrin 6Y + NADP+ <=> Precorrin 6X + NADPH + H+ (R05150, EC 1.3.1.54). Catalysed by precorrin-6A/cobalt-precorrin-6A reductase: PAC1_02235.
(8) Precorrin 6Y <=> Precorrin 8X. 2 S-Adenosyl-L-methionine + Precorrin 6Y <=> 2 S-Adenosyl-L-homocysteine + Precorrin 8X + CO2 (R05149, EC 2.1.1.132). Catalysed by precorrin-6B C5,15-methyltransferase / cobalt-precorrin-6B C5,C15-methyltransferase: PAC1_02215.
(9) Precorrin 8X <=> Hydrogenobyrinate (R05177, EC 5.4.99.61). Catalysed by precorrin-8X/cobalt-precorrin-8 methylmutase: PAC1_02185.
(10) Hydrogenobyrinate <=> Hydrogenobyrinate a,c diamide. Hydrogenobyrinate + 2 L-Glutamine + 2 ATP + 2 H2O <=> Hydrogenobyrinate a,c diamide + 2 Orthophosphate + 2 L-Glutamate + 2 ADP (R05224, EC 6.3.5.9). Catalysed by cobyrinic acid a,c-diamide synthase: PAC1_02225.
(11) Hydrogenobyrinate a,c diamide <=> Cob(II)yrinate a,c diamide. Hydrogenobyrinate a,c diamide + Cobalt ion + ATP + H2O <=> Cob(II)yrinate a,c diamide + Orthophosphate + ADP + H+ (R05227, EC 6.6.1.2). Catalysed by cobaltochelatase CobN: PAC1_00525.

Reaction sequence 35 (genes listed for only part of it):
(1) Pyruvate <=> (S)-2-Acetolactate. (S)-2-Acetolactate + CO2 <=> 2 Pyruvate (R00226, EC 2.2.1.6). Catalysed by acetolactate synthase I/III small subunit: ilvH.
(2) (S)-2-Acetolactate <=> 3-Hydroxy-3-methyl-2-oxobutanoic acid (R05071, EC 1.1.1.86). Catalysed by ketol-acid reductoisomerase: PAC1_07210.
(3) 3-Hydroxy-3-methyl-2-oxobutanoic acid => (R)-2,3-Dihydroxy-3-methylbutanoate. (R)-2,3-Dihydroxy-3-methylbutanoate + NADP+ <=> 3-Hydroxy-3-methyl-2-oxobutanoic acid + NADPH + H+ (R04440, EC 1.1.1.86). Catalysed by ketol-acid reductoisomerase: PAC1_07210.
Alternative to steps 2-3: (S)-2-Acetolactate => (R)-2,3-Dihydroxy-3-methylbutanoate. (R)-2,3-Dihydroxy-3-methylbutanoate + NADP+ <=> (S)-2-Acetolactate + NADPH + H+ (R04439, EC 1.1.1.86). Catalysed by ketol-acid reductoisomerase: PAC1_07210.
(4) (R)-2,3-Dihydroxy-3-methylbutanoate <=> 3-Methyl-2-oxobutanoic acid. Reaction R04441. No gene is listed for this step.
(5) 3-Methyl-2-oxobutanoic acid <=> L-Valine. L-Valine + 2-Oxoglutarate <=> 3-Methyl-2-oxobutanoic acid + L-Glutamate (R01214, EC 2.6.1.42). Catalysed by branched-chain amino acid aminotransferase: PAC1_07185.
(6) New starting compound: 2-Oxobutanoate <=> (S)-2-Aceto-2-hydroxybutanoate. Pyruvate + 2-Oxobutanoate <=> (S)-2-Aceto-2-hydroxybutanoate + CO2 (R08648, EC 2.2.1.6). Catalysed by acetolactate synthase I/III small subunit: ilvH.
(7) (S)-2-Aceto-2-hydroxybutanoate <=> (R)-3-Hydroxy-3-methyl-2-oxopentanoate (R05069, EC 1.1.1.86). Catalysed by ketol-acid reductoisomerase: PAC1_07210.
(8) (R)-3-Hydroxy-3-methyl-2-oxopentanoate => (R)-2,3-Dihydroxy-3-methylpentanoate. (R)-2,3-Dihydroxy-3-methylpentanoate + NADP+ <=> (R)-3-Hydroxy-3-methyl-2-oxopentanoate + NADPH + H+ (R05068, EC 1.1.1.86). Catalysed by ketol-acid reductoisomerase: PAC1_07210.
(9) (R)-2,3-Dihydroxy-3-methylpentanoate <=> (S)-3-Methyl-2-oxopentanoic acid. Reaction R05070. No gene is listed for this step.
(10) (S)-3-Methyl-2-oxopentanoic acid <=> L-Isoleucine. L-Isoleucine + 2-Oxoglutarate <=> (S)-3-Methyl-2-oxopentanoic acid + L-Glutamate (R02199, EC 2.6.1.42). Catalysed by branched-chain amino acid aminotransferase: PAC1_07185.

Reaction sequence 36 (genes listed for only part of it):
(1) L-Glutamate <=> L-Glutamyl-tRNA(Glu). tRNA(Glu) + L-Glutamate + ATP <=> L-Glutamyl-tRNA(Glu) + Diphosphate + AMP (R05578, EC 6.1.1.17). Catalysed by glutamyl-tRNA synthetase: PAC1_07265, gltX (PAC1_09555).
(2) L-Glutamyl-tRNA(Glu) <=> (S)-4-Amino-5-oxopentanoate. L-Glutamyl-tRNA(Glu) + NADPH + H+ <=> (S)-4-Amino-5-oxopentanoate + tRNA(Glu) + NADP+ (R04109, EC 1.2.1.70). Catalysed by glutamyl-tRNA reductase: PAC1_01590.
(3) (S)-4-Amino-5-oxopentanoate <=> 5-Aminolevulinate. 5-Aminolevulinate <=> (S)-4-Amino-5-oxopentanoate (R02272, EC 5.4.3.8). Catalysed by glutamate-1-semialdehyde 2,1-aminomutase: PAC1_01560.
(4) 5-Aminolevulinate <=> Porphobilinogen. 2 5-Aminolevulinate <=> Porphobilinogen + 2 H2O (R00036, EC 4.2.1.24). Catalysed by porphobilinogen synthase: PAC1_01565.
(5) Porphobilinogen <=> Hydroxymethylbilane. 4 Porphobilinogen + H2O <=> Hydroxymethylbilane + 4 Ammonia (R00084, EC 2.5.1.61). Catalysed by hydroxymethylbilane synthase: hemC (PAC1_01575).
(6) Hydroxymethylbilane <=> Uroporphyrinogen III. Hydroxymethylbilane <=> Uroporphyrinogen III + H2O (R03165, EC 4.2.1.75). Catalysed by uroporphyrinogen-III synthase: PAC1_01570; uroporphyrinogen III methyltransferase / synthase: PAC1_01665.
(7) Uroporphyrinogen III <=> Coproporphyrinogen III. Uroporphyrinogen III <=> Coproporphyrinogen III + 4 CO2 (R03197, EC 4.1.1.37). Catalysed by uroporphyrinogen decarboxylase: PAC1_01585.
(8) Coproporphyrinogen III <=> Protoporphyrinogen IX. Reaction R03220 or R06895. No gene is listed for this step.
(9) Protoporphyrinogen IX <=> Protoporphyrin. Protoporphyrinogen IX + 3 Oxygen <=> Protoporphyrin + 3 Hydrogen peroxide (R03222, EC 1.3.3.4). Catalysed by protoporphyrinogen/coproporphyrinogen III oxidase: PAC1_01580, PAC1_10605.
(10) Protoporphyrin <=> Heme. Protoporphyrin + Fe2+ <=> Heme + 2 H+ (R00310, EC 4.98.1.1). Catalysed by protoporphyrin/coproporphyrin ferrochelatase: PAC1_01595.

Reaction sequence 37 (genes listed for only part of it):
(1) GTP <=> 2,5-Diamino-6-(5-phospho-D-ribosylamino)pyrimidin-4(3H)-one. GTP + 4 H2O <=> Formate + 2,5-Diamino-6-(5-phospho-D-ribosylamino)pyrimidin-4(3H)-one + 2 Orthophosphate (R00425, EC 3.5.4.25). Catalysed by 3,4-dihydroxy 2-butanone 4-phosphate synthase / GTP cyclohydrolase II: PAC1_09000.
(2) 2,5-Diamino-6-(5-phospho-D-ribosylamino)pyrimidin-4(3H)-one <=> 5-Amino-6-(5'-phosphoribosylamino)uracil. 2,5-Diamino-6-(5-phospho-D-ribosylamino)pyrimidin-4(3H)-one + H2O <=> 5-Amino-6-(5'-phosphoribosylamino)uracil + Ammonia (R03459, EC 3.5.4.26). Catalysed by diaminohydroxyphosphoribosylaminopyrimidine deaminase / 5-amino-6-(5-phosphoribosylamino)uracil reductase: PAC1_09010.
(3) 5-Amino-6-(5'-phosphoribosylamino)uracil <=> 5-Amino-6-(5'-phospho-D-ribitylamino)uracil. 5-Amino-6-(5'-phospho-D-ribitylamino)uracil + NADP+ <=> 5-Amino-6-(5'-phosphoribosylamino)uracil + NADPH + H+ (R03458, EC 1.1.1.193). Catalysed by diaminohydroxyphosphoribosylaminopyrimidine deaminase / 5-amino-6-(5-phosphoribosylamino)uracil reductase: PAC1_09010.
(4) 5-Amino-6-(5'-phospho-D-ribitylamino)uracil <=> 5-Amino-6-(1-D-ribitylamino)uracil. Reaction R07280. No gene is listed for this step.
(5) New starting compound: D-Ribulose 5-phosphate <=> L-3,4-Dihydroxybutan-2-one 4-phosphate. D-Ribulose 5-phosphate <=> L-3,4-Dihydroxybutan-2-one 4-phosphate + Formate (R07281, EC 4.1.99.12). Catalysed by 3,4-dihydroxy 2-butanone 4-phosphate synthase / GTP cyclohydrolase II: PAC1_09000.
(6) 5-Amino-6-(1-D-ribitylamino)uracil + L-3,4-Dihydroxybutan-2-one 4-phosphate <=> 6,7-Dimethyl-8-(D-ribityl)lumazine. 5-Amino-6-(1-D-ribitylamino)uracil + L-3,4-Dihydroxybutan-2-one 4-phosphate <=> 6,7-Dimethyl-8-(D-ribityl)lumazine + 2 H2O + Orthophosphate (R04457, EC 2.5.1.78). Catalysed by 6,7-dimethyl-8-ribityllumazine synthase: ribH (PAC1_08995).
(7) 6,7-Dimethyl-8-(D-ribityl)lumazine <=> Riboflavin. 2 6,7-Dimethyl-8-(D-ribityl)lumazine <=> Riboflavin + 5-Amino-6-(1-D-ribitylamino)uracil (R00066, EC 2.5.1.9). Catalysed by riboflavin synthase: PAC1_09005.
(8) Riboflavin <=> FMN. ATP + Riboflavin <=> ADP + FMN (R00549, EC 2.7.1.26). Catalysed by riboflavin kinase / FMN adenylyltransferase: PAC1_07770; riboflavin kinase / FMN hydrolase: PAC1_00310.
(9) FMN <=> FAD. ATP + FMN <=> Diphosphate + FAD (R00161, EC 2.7.7.2). Catalysed by riboflavin kinase / FMN adenylyltransferase: PAC1_07770.

Reaction sequence 38:
(1) D-Glyceraldehyde 3-phosphate + Pyruvate <=> 1-Deoxy-D-xylulose 5-phosphate. Pyruvate + D-Glyceraldehyde 3-phosphate <=> 1-Deoxy-D-xylulose 5-phosphate + CO2 (R05636, EC 2.2.1.7). Catalysed by 1-deoxy-D-xylulose-5-phosphate synthase: PAC1_05570.
(2) 1-Deoxy-D-xylulose 5-phosphate <=> 2-C-Methyl-D-erythritol 4-phosphate. 2-C-Methyl-D-erythritol 4-phosphate + NADP+ <=> 1-Deoxy-D-xylulose 5-phosphate + NADPH + H+ (R05688, EC 1.1.1.267). Catalysed by 1-deoxy-D-xylulose-5-phosphate reductoisomerase: PAC1_07950.

The pathway described above: Metabolic pathways - Cutibacterium acnes C1
KEGG pathway pacc01100
